PJ (cumbof/muODE): alkane biosynthesis I
Organism: an organism or community that the file does not name
4 reactions and 2 genes.

- ATP + ACP + Myristic acid => PPi + H+ + AMP + Myristoyl-ACP in the cytosol. myristate-[acyl-carrier-protein] ligase (EC 6.2.1.20), encoded by CP102285_1_1356 or CP102285_1_3419.
- ATP + ACP + ddca => PPi + H+ + AMP + Dodecanoyl-ACP in the cytosol. laurate-[acyl-carrier-protein] ligase (EC 6.2.1.20), encoded by CP102285_1_1356 or CP102285_1_3419.
- ATP + ACP + Decanoate => PPi + H+ + AMP + Decanoyl-ACP in the cytosol. acyl-[acyl-carrier-protein] synthetase  (n-C10:0) (EC 6.2.1.20), encoded by CP102285_1_1356 or CP102285_1_3419.
- ATP + ACP + octanoate => PPi + H+ + AMP + Octanoyl-ACP in the cytosol. acyl-[acyl-carrier-protein] synthetase  (n-C8:0) (EC 6.2.1.20), encoded by CP102285_1_1356 or CP102285_1_3419.

Genes: CP102285_1_1356, CP102285_1_3419